Model Exported from COBRA Toolbox (emilpaulitz/PCM): SLIME pseudo reaction (part 1 of 2)
Organism: an organism or community that the file does not name
210 reactions.

reaction | equation | compartment | EC | gene rule | PMID
SLIME reaction | [FA0101] FA 16:0 [outerChloroplastEnvelopeMembrane] -> FA 16:0 chain [chloroplast] + fatty acid backbone [chloroplast] | several | - | - | -
SLIME reaction [lipid pseudoreaction - chain] | FA 16:0 chain + FA 16:1(7Z) chain + FA 16:2(7Z,10Z) chain + FA 16:3(7Z,10Z,13Z) chain + FA 18:0 chain + FA 18:1(9Z) chain + FA 18:2(9Z,12Z) chain + FA 18:3(9Z,12Z,15Z) chain + Chlorophyll-a chain + Chlorophyll-b chain + Phytyl chain -> Lipid chain | chloroplast | - | - | -
SLIME reaction [merge] | Lipid backbone + Lipid chain -> Lipid | chloroplast | - | - | -
SLIME reaction [lipid pseudoreaction - backbone] | CDP-DG C34 backbone + Chlorophyll backbone + DG backbone + DGDG backbone + fatty acid backbone + LPA backbone + MGDG backbone + MGMG backbone + PA backbone + PC backbone + PG backbone + PGP backbone + SQDG backbone + TG backbone -> Lipid backbone | chloroplast | - | - | -
SLIME reaction | [FA0101] FA 18:0 [outerChloroplastEnvelopeMembrane] -> FA 18:0 chain [chloroplast] + fatty acid backbone [chloroplast] | several | - | - | -
SLIME reaction | [FA0101] FA 18:1(9Z) [outerChloroplastEnvelopeMembrane] -> FA 18:1(9Z) chain [chloroplast] + fatty acid backbone [chloroplast] | several | - | - | -
SLIME reaction | [GL0201] DG(16:0/16:0) [chloroplastMembrane] -> 2 FA 16:0 chain [chloroplast] + DG backbone [chloroplast] | several | - | - | -
SLIME reaction | DG backbone + DG backbone + DG backbone -> DG backbone | chloroplast | - | - | -
SLIME reaction | [GL0201] DG(18:1(9Z)/16:0), prokaryotic [chloroplastMembrane] -> FA 16:0 chain [chloroplast] + FA 18:1(9Z) chain [chloroplast] + DG backbone [chloroplast] | several | - | - | -
SLIME reaction | [GP1005] LPA(16:0/0:0) [chloroplastMembrane] -> FA 16:0 chain [chloroplast] + LPA backbone [chloroplast] | several | - | - | -
SLIME reaction | [GP1005] LPA(18:1(9Z)/0:0), prokaryotic [chloroplastMembrane] -> FA 18:1(9Z) chain [chloroplast] + LPA backbone [chloroplast] | several | - | - | -
SLIME reaction | [GP1001] PA(16:0/16:0) [chloroplastMembrane] -> 2 FA 16:0 chain [chloroplast] + PA backbone [chloroplast] | several | - | - | -
SLIME reaction | PA backbone + PA backbone + PA backbone -> PA backbone | chloroplast | - | - | -
SLIME reaction | [GP1001] PA(18:1(9Z)/16:0), prokaryotic [chloroplastMembrane] -> FA 16:0 chain [chloroplast] + FA 18:1(9Z) chain [chloroplast] + PA backbone [chloroplast] | several | - | - | -
SLIME reaction | [GP0101] PC(16:0/18:2(9Z,12Z)) [outerChloroplastEnvelopeMembrane] -> FA 16:0 chain [chloroplast] + FA 18:2(9Z,12Z) chain [chloroplast] + PC backbone [chloroplast] | several | - | - | -
SLIME reaction | PC backbone + PC backbone -> PC backbone | chloroplast | - | - | -
SLIME reaction | [GP0101] PC(18:1(9Z)_18:2(9Z,12Z)) [outerChloroplastEnvelopeMembrane] -> FA 18:1(9Z) chain [chloroplast] + FA 18:2(9Z,12Z) chain [chloroplast] + PC backbone [chloroplast] | several | - | - | -
SLIME reaction | [GP0101] PC(18:2(9Z,12Z)/18:2(9Z,12Z)) [outerChloroplastEnvelopeMembrane] -> 2 FA 18:2(9Z,12Z) chain [chloroplast] + PC backbone [chloroplast] | several | - | - | -
SLIME reaction | [GP1001] PA(16:0/18:2(9Z,12Z)), eukaryotic [chloroplastMembrane] -> FA 16:0 chain [chloroplast] + FA 18:2(9Z,12Z) chain [chloroplast] + PA backbone [chloroplast] | several | - | - | -
SLIME reaction | [GP1001] PA(18:1(9Z)_18:2(9Z,12Z)) [chloroplastMembrane] -> FA 18:1(9Z) chain [chloroplast] + FA 18:2(9Z,12Z) chain [chloroplast] + PA backbone [chloroplast] | several | - | - | -
SLIME reaction | [GP1001] PA(18:2(9Z,12Z)/18:2(9Z,12Z)) [chloroplastMembrane] -> 2 FA 18:2(9Z,12Z) chain [chloroplast] + PA backbone [chloroplast] | several | - | - | -
SLIME reaction | [GL0201] DG(16:0/18:2(9Z,12Z)), eukaryotic [chloroplastMembrane] -> FA 16:0 chain [chloroplast] + FA 18:2(9Z,12Z) chain [chloroplast] + DG backbone [chloroplast] | several | - | - | -
SLIME reaction | [GL0201] DG(18:1(9Z)_18:2(9Z,12Z)) [chloroplastMembrane] -> FA 18:1(9Z) chain [chloroplast] + FA 18:2(9Z,12Z) chain [chloroplast] + DG backbone [chloroplast] | several | - | - | -
SLIME reaction | [GL0201] DG(18:2(9Z,12Z)/18:2(9Z,12Z)) [chloroplastMembrane] -> 2 FA 18:2(9Z,12Z) chain [chloroplast] + DG backbone [chloroplast] | several | - | - | -
SLIME reaction | [GL0501] MGDG(16:0/16:0) [chloroplastMembrane] -> 2 FA 16:0 chain [chloroplast] + MGDG C32 backbone [chloroplast] | several | - | - | -
SLIME reaction | MGDG C32 backbone + MGDG C34 backbone + MGDG C36 backbone -> MGDG backbone | chloroplast | - | - | -
SLIME reaction | [GL0501] MGDG(16:0/16:1(7Z)) [chloroplastMembrane] -> FA 16:0 chain [chloroplast] + FA 16:1(7Z) chain [chloroplast] + MGDG C32 backbone [chloroplast] | several | - | - | -
SLIME reaction | [GL0501] MGDG(16:1(7Z)/16:1(7Z)) [chloroplastMembrane] -> 2 FA 16:1(7Z) chain [chloroplast] + MGDG C32 backbone [chloroplast] | several | - | - | -
SLIME reaction | [GL0501] MGDG(16:0/16:2(7Z,10Z)) [chloroplastMembrane] -> FA 16:0 chain [chloroplast] + FA 16:2(7Z,10Z) chain [chloroplast] + MGDG C32 backbone [chloroplast] | several | - | - | -
SLIME reaction | [GL0501] MGDG(16:1(7Z)/16:2(7Z,10Z)) [chloroplastMembrane] -> FA 16:1(7Z) chain [chloroplast] + FA 16:2(7Z,10Z) chain [chloroplast] + MGDG C32 backbone [chloroplast] | several | - | - | -
SLIME reaction | [GL0501] MGDG(16:0/16:3(7Z,10Z,13Z)) [chloroplastMembrane] -> FA 16:0 chain [chloroplast] + FA 16:3(7Z,10Z,13Z) chain [chloroplast] + MGDG C32 backbone [chloroplast] | several | - | - | -
SLIME reaction | [GL0501] MGDG(16:2(7Z,10Z)/16:2(7Z,10Z)) [chloroplastMembrane] -> 2 FA 16:2(7Z,10Z) chain [chloroplast] + MGDG C32 backbone [chloroplast] | several | - | - | -
SLIME reaction | [GL0501] MGDG(16:2(7Z,10Z)/16:3(7Z,10Z,13Z)) [chloroplastMembrane] -> FA 16:2(7Z,10Z) chain [chloroplast] + FA 16:3(7Z,10Z,13Z) chain [chloroplast] + MGDG C32 backbone [chloroplast] | several | - | - | -
SLIME reaction | [GL0501] MGDG(18:1(9Z)/16:0), prokaryotic [chloroplastMembrane] -> FA 16:0 chain [chloroplast] + FA 18:1(9Z) chain [chloroplast] + MGDG C34 backbone [chloroplast] | several | - | - | -
SLIME reaction | [GL0501] MGDG(18:1(9Z)/16:1(7Z)), prokaryotic [chloroplastMembrane] -> FA 16:1(7Z) chain [chloroplast] + FA 18:1(9Z) chain [chloroplast] + MGDG C34 backbone [chloroplast] | several | - | - | -
SLIME reaction | [GL0501] MGDG(18:0/16:2(7Z,10Z)), prokaryotic [chloroplastMembrane] -> FA 16:2(7Z,10Z) chain [chloroplast] + FA 18:0 chain [chloroplast] + MGDG C34 backbone [chloroplast] | several | - | - | -
SLIME reaction | [GL0501] MGDG(18:2(9Z,12Z)/16:1(7Z)), prokaryotic [chloroplastMembrane] -> FA 16:1(7Z) chain [chloroplast] + FA 18:2(9Z,12Z) chain [chloroplast] + MGDG C34 backbone [chloroplast] | several | - | - | -
SLIME reaction | [GL0501] MGDG(18:1(9Z)/16:2(7Z,10Z)), prokaryotic [chloroplastMembrane] -> FA 16:2(7Z,10Z) chain [chloroplast] + FA 18:1(9Z) chain [chloroplast] + MGDG C34 backbone [chloroplast] | several | - | - | -
SLIME reaction | [GL0501] MGDG(18:0/16:3(7Z,10Z,13Z)), prokaryotic [chloroplastMembrane] -> FA 16:3(7Z,10Z,13Z) chain [chloroplast] + FA 18:0 chain [chloroplast] + MGDG C34 backbone [chloroplast] | several | - | - | -
SLIME reaction | [GL0501] MGDG(18:2(9Z,12Z)/16:2(7Z,10Z)), prokaryotic [chloroplastMembrane] -> FA 16:2(7Z,10Z) chain [chloroplast] + FA 18:2(9Z,12Z) chain [chloroplast] + MGDG C34 backbone [chloroplast] | several | - | - | -
SLIME reaction | [GL0501] MGDG(18:1(9Z)/16:3(7Z,10Z,13Z)), prokaryotic [chloroplastMembrane] -> FA 16:3(7Z,10Z,13Z) chain [chloroplast] + FA 18:1(9Z) chain [chloroplast] + MGDG C34 backbone [chloroplast] | several | - | - | -
SLIME reaction | [GL0501] MGDG(18:2(9Z,12Z)/16:3(7Z,10Z,13Z)), prokaryotic [chloroplastMembrane] -> FA 16:3(7Z,10Z,13Z) chain [chloroplast] + FA 18:2(9Z,12Z) chain [chloroplast] + MGDG C34 backbone [chloroplast] | several | - | - | -
SLIME reaction | [GL0501] MGDG(18:3(9Z,12Z,15Z)/16:2(7Z,10Z)), prokaryotic [chloroplastMembrane] -> FA 16:2(7Z,10Z) chain [chloroplast] + FA 18:3(9Z,12Z,15Z) chain [chloroplast] + MGDG C34 backbone [chloroplast] | several | - | - | -
SLIME reaction | [GL0501] MGDG(18:3(9Z,12Z,15Z)/16:3(7Z,10Z,13Z)), prokaryotic [chloroplastMembrane] -> FA 16:3(7Z,10Z,13Z) chain [chloroplast] + FA 18:3(9Z,12Z,15Z) chain [chloroplast] + MGDG C34 backbone [chloroplast] | several | - | - | -
SLIME reaction | [GL0501] MGDG(18:0/18:2(9Z,12Z)) [chloroplastMembrane] -> FA 18:0 chain [chloroplast] + FA 18:2(9Z,12Z) chain [chloroplast] + MGDG C36 backbone [chloroplast] | several | - | - | -
SLIME reaction | [GL0501] MGDG(18:0/18:3(9Z,12Z,15Z)) [chloroplastMembrane] -> FA 18:0 chain [chloroplast] + FA 18:3(9Z,12Z,15Z) chain [chloroplast] + MGDG C36 backbone [chloroplast] | several | - | - | -
SLIME reaction | [GL0501] MGDG(18:1(9Z)/18:2(9Z,12Z)) [chloroplastMembrane] -> FA 18:1(9Z) chain [chloroplast] + FA 18:2(9Z,12Z) chain [chloroplast] + MGDG C36 backbone [chloroplast] | several | - | - | -
SLIME reaction | [GL0501] MGDG(18:1(9Z)/18:3(9Z,12Z,15Z)) [chloroplastMembrane] -> FA 18:1(9Z) chain [chloroplast] + FA 18:3(9Z,12Z,15Z) chain [chloroplast] + MGDG C36 backbone [chloroplast] | several | - | - | -
SLIME reaction | [GL0501] MGDG(18:2(9Z,12Z)/18:2(9Z,12Z)) [chloroplastMembrane] -> 2 FA 18:2(9Z,12Z) chain [chloroplast] + MGDG C36 backbone [chloroplast] | several | - | - | -
SLIME reaction | [GL0501] MGDG(18:2(9Z,12Z)_18:3(9Z,12Z,15Z)) [chloroplastMembrane] -> FA 18:2(9Z,12Z) chain [chloroplast] + FA 18:3(9Z,12Z,15Z) chain [chloroplast] + MGDG C36 backbone [chloroplast] | several | - | - | -
SLIME reaction | [GL0501] MGDG(18:3(9Z,12Z,15Z)/18:3(9Z,12Z,15Z)) [chloroplastMembrane] -> 2 FA 18:3(9Z,12Z,15Z) chain [chloroplast] + MGDG C36 backbone [chloroplast] | several | - | - | -
SLIME reaction | [GL0501] MGDG(16:0/18:2(9Z,12Z)), eukaryotic [chloroplastMembrane] -> FA 16:0 chain [chloroplast] + FA 18:2(9Z,12Z) chain [chloroplast] + MGDG C34 backbone [chloroplast] | several | - | - | -
SLIME reaction | [GL0501] MGDG(16:0/18:3(9Z,12Z,15Z)), eukaryotic [chloroplastMembrane] -> FA 16:0 chain [chloroplast] + FA 18:3(9Z,12Z,15Z) chain [chloroplast] + MGDG C34 backbone [chloroplast] | several | - | - | -
SLIME reaction | [GL0501] DGDG(16:0/16:0) [chloroplastMembrane] -> 2 FA 16:0 chain [chloroplast] + DGDG C32 backbone [chloroplast] | several | - | - | -
SLIME reaction | DGDG C32 backbone + DGDG C34 backbone + DGDG C36 backbone -> DGDG backbone | chloroplast | - | - | -
SLIME reaction | [GL0501] DGDG(16:0_16:1(7Z)) [chloroplastMembrane] -> FA 16:0 chain [chloroplast] + FA 16:1(7Z) chain [chloroplast] + DGDG C32 backbone [chloroplast] | several | - | - | -
SLIME reaction | [GL0501] DGDG(16:1(7Z)/16:1(7Z)) [chloroplastMembrane] -> 2 FA 16:1(7Z) chain [chloroplast] + DGDG C32 backbone [chloroplast] | several | - | - | -
SLIME reaction | [GL0501] DGDG(16:1(7Z)_16:2(7Z,10Z)) [chloroplastMembrane] -> FA 16:1(7Z) chain [chloroplast] + FA 16:2(7Z,10Z) chain [chloroplast] + DGDG C32 backbone [chloroplast] | several | - | - | -
SLIME reaction | [GL0501] DGDG(16:2(7Z,10Z)/16:2(7Z,10Z)) [chloroplastMembrane] -> 2 FA 16:2(7Z,10Z) chain [chloroplast] + DGDG C32 backbone [chloroplast] | several | - | - | -
SLIME reaction | [GL0501] DGDG(16:2(7Z,10Z)/16:3(7Z,10Z,13Z)) [chloroplastMembrane] -> FA 16:2(7Z,10Z) chain [chloroplast] + FA 16:3(7Z,10Z,13Z) chain [chloroplast] + DGDG C32 backbone [chloroplast] | several | - | - | -
SLIME reaction | [GL0501] DGDG(18:1(9Z)_18:2(9Z,12Z)) [chloroplastMembrane] -> FA 18:1(9Z) chain [chloroplast] + FA 18:2(9Z,12Z) chain [chloroplast] + DGDG C36 backbone [chloroplast] | several | - | - | -
SLIME reaction | [GL0501] DGDG(18:2(9Z,12Z)/18:2(9Z,12Z)) [chloroplastMembrane] -> 2 FA 18:2(9Z,12Z) chain [chloroplast] + DGDG C36 backbone [chloroplast] | several | - | - | -
SLIME reaction | [GL0501] DGDG(18:2(9Z,12Z)_18:3(9Z,12Z,15Z)) [chloroplastMembrane] -> FA 18:2(9Z,12Z) chain [chloroplast] + FA 18:3(9Z,12Z,15Z) chain [chloroplast] + DGDG C36 backbone [chloroplast] | several | - | - | -
SLIME reaction | [GL0501] DGDG(18:3(9Z,12Z,15Z)/18:3(9Z,12Z,15Z)) [chloroplastMembrane] -> 2 FA 18:3(9Z,12Z,15Z) chain [chloroplast] + DGDG C36 backbone [chloroplast] | several | - | - | -
SLIME reaction | [GL0501] DGDG(16:0/18:2(9Z,12Z)), eukaryotic [chloroplastMembrane] -> FA 16:0 chain [chloroplast] + FA 18:2(9Z,12Z) chain [chloroplast] + DGDG C34 backbone [chloroplast] | several | - | - | -
SLIME reaction | [GL0501] DGDG(16:0/18:3(9Z,12Z,15Z)), eukaryotic [chloroplastMembrane] -> FA 16:0 chain [chloroplast] + FA 18:3(9Z,12Z,15Z) chain [chloroplast] + DGDG C34 backbone [chloroplast] | several | - | - | -
SLIME reaction | [GL0501] DGDG(18:1(9Z)/16:0), prokaryotic [chloroplastMembrane] -> FA 16:0 chain [chloroplast] + FA 18:1(9Z) chain [chloroplast] + DGDG C34 backbone [chloroplast] | several | - | - | -
SLIME reaction | [GL0501] DGDG(18:1(9Z)/16:1(7Z)), prokaryotic [chloroplastMembrane] -> FA 16:1(7Z) chain [chloroplast] + FA 18:1(9Z) chain [chloroplast] + DGDG C34 backbone [chloroplast] | several | - | - | -
SLIME reaction | [GL0501] DGDG(18:2(9Z,12Z)/16:0), prokaryotic [chloroplastMembrane] -> FA 16:0 chain [chloroplast] + FA 18:2(9Z,12Z) chain [chloroplast] + DGDG C34 backbone [chloroplast] | several | - | - | -
SLIME reaction | [GL0501] DGDG(18:2(9Z,12Z)/16:1(7Z)), prokaryotic [chloroplastMembrane] -> FA 16:1(7Z) chain [chloroplast] + FA 18:2(9Z,12Z) chain [chloroplast] + DGDG C34 backbone [chloroplast] | several | - | - | -
SLIME reaction | [GL0501] DGDG(18:1(9Z)/16:2(7Z,10Z)), prokaryotic [chloroplastMembrane] -> FA 16:2(7Z,10Z) chain [chloroplast] + FA 18:1(9Z) chain [chloroplast] + DGDG C34 backbone [chloroplast] | several | - | - | -
SLIME reaction | [GL0501] DGDG(18:3(9Z,12Z,15Z)/16:0), prokaryotic [chloroplastMembrane] -> FA 16:0 chain [chloroplast] + FA 18:3(9Z,12Z,15Z) chain [chloroplast] + DGDG C34 backbone [chloroplast] | several | - | - | -
SLIME reaction | [GL0501] DGDG(18:2(9Z,12Z)/16:2(7Z,10Z)), prokaryotic [chloroplastMembrane] -> FA 16:2(7Z,10Z) chain [chloroplast] + FA 18:2(9Z,12Z) chain [chloroplast] + DGDG C34 backbone [chloroplast] | several | - | - | -
SLIME reaction | [GL0501] DGDG(18:2(9Z,12Z)/16:3(7Z,10Z,13Z)), prokaryotic [chloroplastMembrane] -> FA 16:3(7Z,10Z,13Z) chain [chloroplast] + FA 18:2(9Z,12Z) chain [chloroplast] + DGDG C34 backbone [chloroplast] | several | - | - | -
SLIME reaction | [GL0501] DGDG(18:3(9Z,12Z,15Z)/16:2(7Z,10Z)), prokaryotic [chloroplastMembrane] -> FA 16:2(7Z,10Z) chain [chloroplast] + FA 18:3(9Z,12Z,15Z) chain [chloroplast] + DGDG C34 backbone [chloroplast] | several | - | - | -
SLIME reaction | [GL0501] DGDG(18:3(9Z,12Z,15Z)/16:3(7Z,10Z,13Z)), prokaryotic [chloroplastMembrane] -> FA 16:3(7Z,10Z,13Z) chain [chloroplast] + FA 18:3(9Z,12Z,15Z) chain [chloroplast] + DGDG C34 backbone [chloroplast] | several | - | - | -
SLIME reaction | [GP0401] PG(18:1(9Z)/16:0), prokaryotic [chloroplastMembrane] -> FA 16:0 chain [chloroplast] + FA 18:1(9Z) chain [chloroplast] + PG backbone [chloroplast] | several | - | - | -
SLIME reaction | [GP0401] PG(18:1(9Z)/16:1(3E)), prokaryotic [chloroplastMembrane] -> FA 16:1(7Z) chain [chloroplast] + FA 18:1(9Z) chain [chloroplast] + PG backbone [chloroplast] | several | - | - | -
SLIME reaction | [GP0401] PG(18:2(9Z,12Z)/16:1(3E)), prokaryotic [chloroplastMembrane] -> FA 16:1(7Z) chain [chloroplast] + FA 18:2(9Z,12Z) chain [chloroplast] + PG backbone [chloroplast] | several | - | - | -
SLIME reaction | [GP0401] PG(18:3(9Z,12Z,15Z)/16:1(3E)), prokaryotic [chloroplastMembrane] -> FA 16:1(7Z) chain [chloroplast] + FA 18:3(9Z,12Z,15Z) chain [chloroplast] + PG backbone [chloroplast] | several | - | - | -
SLIME reaction | [GP0501] PGP(18:1(9Z)/16:0), prokaryotic [chloroplastMembrane] -> FA 16:0 chain [chloroplast] + FA 18:1(9Z) chain [chloroplast] + PGP backbone [chloroplast] | several | - | - | -
SLIME reaction | [GP1301] CDP-DG(18:1(9Z)/16:0), prokaryotic [chloroplastMembrane] -> FA 16:0 chain [chloroplast] + FA 18:1(9Z) chain [chloroplast] + CDP-DG C34 backbone [chloroplast] | several | - | - | -
SLIME reaction | [GL0501] SQDG(16:0/18:2(9Z,12Z)), eukaryotic [chloroplastMembrane] -> FA 16:0 chain [chloroplast] + FA 18:2(9Z,12Z) chain [chloroplast] + SQDG backbone [chloroplast] | several | - | - | -
SLIME reaction | [GL0501] SQDG(16:0/18:3(9Z,12Z,15Z)), eukaryotic [chloroplastMembrane] -> FA 16:0 chain [chloroplast] + FA 18:3(9Z,12Z,15Z) chain [chloroplast] + SQDG backbone [chloroplast] | several | - | - | -
SLIME reaction | [GL0501] SQDG(18:1(9Z)/16:0), prokaryotic [chloroplastMembrane] -> FA 16:0 chain [chloroplast] + FA 18:1(9Z) chain [chloroplast] + SQDG backbone [chloroplast] | several | - | - | -
SLIME reaction | [GL0501] SQDG(18:2(9Z,12Z)/16:0), prokaryotic [chloroplastMembrane] -> FA 16:0 chain [chloroplast] + FA 18:2(9Z,12Z) chain [chloroplast] + SQDG backbone [chloroplast] | several | - | - | -
SLIME reaction | [GL0501] SQDG(18:3(9Z,12Z,15Z)/16:0), prokaryotic [chloroplastMembrane] -> FA 16:0 chain [chloroplast] + FA 18:3(9Z,12Z,15Z) chain [chloroplast] + SQDG backbone [chloroplast] | several | - | - | -
SLIME reaction | [GL0401] MGMG(0:0/16:2(7Z,10Z)) -> FA 16:2(7Z,10Z) chain + MGMG backbone | chloroplast | - | - | -
SLIME reaction | [GL0401] MGMG(0:0/16:3(7Z,10Z,13Z)) -> FA 16:3(7Z,10Z,13Z) chain + MGMG backbone | chloroplast | - | - | -
SLIME reaction | [GL0401] MGMG(0:0/18:2(9Z,12Z)) -> FA 18:2(9Z,12Z) chain + MGMG backbone | chloroplast | - | - | -
SLIME reaction | [GL0401] MGMG(0:0/18:3(9Z,12Z,15Z)) -> FA 18:3(9Z,12Z,15Z) chain + MGMG backbone | chloroplast | - | - | -
SLIME reaction | [GL0201] DG(16:1(7Z)_16:0) [chloroplastMembrane] -> FA 16:0 chain [chloroplast] + FA 16:1(7Z) chain [chloroplast] + DG backbone [chloroplast] | several | - | - | -
SLIME reaction | [GL0201] DG(16:1(7Z)/16:1(7Z)) [chloroplastMembrane] -> 2 FA 16:1(7Z) chain [chloroplast] + DG backbone [chloroplast] | several | - | - | -
SLIME reaction | [GL0201] DG(16:1(7Z)_16:2(7Z,10Z)) [chloroplastMembrane] -> FA 16:1(7Z) chain [chloroplast] + FA 16:2(7Z,10Z) chain [chloroplast] + DG backbone [chloroplast] | several | - | - | -
SLIME reaction | [GL0201] DG(16:2(7Z,10Z)/16:2(7Z,10Z)) [chloroplastMembrane] -> 2 FA 16:2(7Z,10Z) chain [chloroplast] + DG backbone [chloroplast] | several | - | - | -
SLIME reaction | [GL0201] DG(16:2(7Z,10Z)/16:3(7Z,10Z,13Z)) [chloroplastMembrane] -> FA 16:2(7Z,10Z) chain [chloroplast] + FA 16:3(7Z,10Z,13Z) chain [chloroplast] + DG backbone [chloroplast] | several | - | - | -
SLIME reaction | [GL0201] DG(18:2(9Z,12Z)_18:3(9Z,12Z,15Z)) [chloroplastMembrane] -> FA 18:2(9Z,12Z) chain [chloroplast] + FA 18:3(9Z,12Z,15Z) chain [chloroplast] + DG backbone [chloroplast] | several | - | - | -
SLIME reaction | [GL0201] DG(18:3(9Z,12Z,15Z)/18:3(9Z,12Z,15Z)) [chloroplastMembrane] -> 2 FA 18:3(9Z,12Z,15Z) chain [chloroplast] + DG backbone [chloroplast] | several | - | - | -
SLIME reaction | [GL0201] DG(16:0/18:3(9Z,12Z,15Z)), eukaryotic [chloroplastMembrane] -> FA 16:0 chain [chloroplast] + FA 18:3(9Z,12Z,15Z) chain [chloroplast] + DG backbone [chloroplast] | several | - | - | -
SLIME reaction | [GL0201] DG(18:1(9Z)/16:1(7Z)), prokaryotic [chloroplastMembrane] -> FA 16:1(7Z) chain [chloroplast] + FA 18:1(9Z) chain [chloroplast] + DG backbone [chloroplast] | several | - | - | -
SLIME reaction | [GL0201] DG(18:1(9Z)/16:2(7Z,10Z)), prokaryotic [chloroplastMembrane] -> FA 16:2(7Z,10Z) chain [chloroplast] + FA 18:1(9Z) chain [chloroplast] + DG backbone [chloroplast] | several | - | - | -
SLIME reaction | [GL0201] DG(18:2(9Z,12Z)/16:1(7Z)), prokaryotic [chloroplastMembrane] -> FA 16:1(7Z) chain [chloroplast] + FA 18:2(9Z,12Z) chain [chloroplast] + DG backbone [chloroplast] | several | - | - | -
SLIME reaction | [GL0201] DG(18:2(9Z,12Z)/16:2(7Z,10Z)), prokaryotic [chloroplastMembrane] -> FA 16:2(7Z,10Z) chain [chloroplast] + FA 18:2(9Z,12Z) chain [chloroplast] + DG backbone [chloroplast] | several | - | - | -
SLIME reaction | [GL0201] DG(18:2(9Z,12Z)/16:3(7Z,10Z,13Z)), prokaryotic [chloroplastMembrane] -> FA 16:3(7Z,10Z,13Z) chain [chloroplast] + FA 18:2(9Z,12Z) chain [chloroplast] + DG backbone [chloroplast] | several | - | - | -
SLIME reaction | [GL0201] DG(18:3(9Z,12Z,15Z)/16:2(7Z,10Z)), prokaryotic [chloroplastMembrane] -> FA 16:2(7Z,10Z) chain [chloroplast] + FA 18:3(9Z,12Z,15Z) chain [chloroplast] + DG backbone [chloroplast] | several | - | - | -
SLIME reaction | [GL0201] DG(18:3(9Z,12Z,15Z)/16:3(7Z,10Z,13Z)), prokaryotic [chloroplastMembrane] -> FA 16:3(7Z,10Z,13Z) chain [chloroplast] + FA 18:3(9Z,12Z,15Z) chain [chloroplast] + DG backbone [chloroplast] | several | - | - | -
SLIME reaction | [GL0301] TG(16:0/16:0/16:0) [plastoglobuli] -> 3 FA 16:0 chain [chloroplast] + TG backbone [chloroplast] | several | - | - | -
SLIME reaction | TG backbone + TG backbone + TG backbone + TG backbone -> TG backbone | chloroplast | - | - | -
SLIME reaction | [GL0301] TG(16:0_16:0_16:1(7Z)) [plastoglobuli] -> 2 FA 16:0 chain [chloroplast] + FA 16:1(7Z) chain [chloroplast] + TG backbone [chloroplast] | several | - | - | -
SLIME reaction | [GL0301] TG(16:0_16:1(7Z)_16:1(7Z)) [plastoglobuli] -> FA 16:0 chain [chloroplast] + 2 FA 16:1(7Z) chain [chloroplast] + TG backbone [chloroplast] | several | - | - | -
SLIME reaction | [GL0301] TG(16:0/16:0/16:2(7Z,10Z)) [plastoglobuli] -> 2 FA 16:0 chain [chloroplast] + FA 16:2(7Z,10Z) chain [chloroplast] + TG backbone [chloroplast] | several | - | - | -
SLIME reaction | [GL0301] TG(16:0_16:1(7Z)_16:2(7Z,10Z)) [plastoglobuli] -> FA 16:0 chain [chloroplast] + FA 16:1(7Z) chain [chloroplast] + FA 16:2(7Z,10Z) chain [chloroplast] + TG backbone [chloroplast] | several | - | - | -